Reactions with no subsystem in Methanobrevibacter smithii ATCC 35061
Subsystem of AGORA 1.03 Methanobrevibacter smithii ATCC 35061, a genome-scale metabolic model of Methanobrevibacter smithii ATCC 35061. It holds 3 reactions and 1 gene.

1. ATP synthase (four protons for one ATP)
   ADP [cytosol] + 4 H+ [extracellular space] + phosphate [cytosol] → ATP [cytosol] + H2O [cytosol] + 3 H+ [cytosol]

2. NADH dehydrogenase (ubiquinone-8 & 3.5 protons), EC 1.6.5.3
   4.5 H+ [cytosol] + NADH [cytosol] + Ubiquinone-8 [cytosol] → 3.5 H+ [extracellular space] + NAD+ [cytosol] + Ubiquinol-8 [cytosol]
   Genes: peg.1060

3. biomass537
   0.0057915 acyl carrier protein + 0.092476 Peptidoglycan polymer (n subunits) + 0.0057915 Adenosylcobalamin + 0.50006 L-alanine + 0.0057915 S-Adenosyl-L-methionine + 0.28827 L-argininium(1+) + 0.23468 L-asparagine + 0.23468 L-aspartate(1-) + 40.1701 ATP + 0.0057915 calcium(2+) + 0.0057915 Chloride + 0.0057915 CoA + 0.0057915 Co2+ + 0.12988 CTP + 0.0057915 Cu2+ + 0.08898 L-cysteine + 0.023503 dATP + DNA replication + 0.023503 dTTP + 0.0057915 FAD + 0.0057915 Fe2+ + 0.0057915 Fe3+ + 0.25601 L-glutamine + 0.25601 L-glutamate(1-) + 0.5958 Glycine + 0.2091 GTP + 34.7965 H2O + 0.092623 L-histidine + 0.28255 L-isoleucine + 0.0057915 potassium + 0.43866 L-leucine + 0.33355 L-lysinium(1+) + 0.14934 L-methionine + 0.0057915 magnesium + 0.0057915 Mn2+ + 0.0057915 NAD+ + 0.0057915 NADP+ + 0.18056 L-phenylalanine + 0.21543 L-proline + Protein biosynthesis + 0.0057915 Pyridoxal 5-phosphate + 0.0057915 Ubiquinone-8 + 0.0057915 Riboflavin + RNA transcription + 0.2097 L-serine + 0.0057915 sulfate + 0.0057915 Spermidine + 0.0057915 Thiamine diphosphate + 0.24665 L-threonine + 0.055157 L-tryptophan + 0.13425 L-tyrosine + 0.092476 Undecaprenyl diphosphate + 0.14027 UTP + 0.4116 L-valine + 0.0057915 Zinc → 0.092476 Peptidoglycan polymer (n-1 subunits) + 40 ADP + 0.0057915 apoprotein + Produced biomass + 0.0057915 Cobinamide + 0.0057915 5,6-Dimethylbenzimidazole + 40 H+ + 39.9942 phosphate + 0.60238 Diphosphate  (cytosol)